guanosine ribonucleotides de novo biosynthesis in an organism or community that the file does not name
Subsystem of Fischerella-sp-NIES-3754 (paromita98/RECONSTRUCTION-OF-GENOME-SCALE-METABOLIC-MODEL), a genome-scale metabolic model of an organism or community that the file does not name. It holds 19 reactions and 3 genes.

- ATP + 2'-Deoxy-5-hydroxymethylcytidine-5'-diphosphate ⇌ ADP + 2'-Deoxy-5-hydroxymethylcytidine-5'-triphosphate in the cytosol. ATP:2'-deoxy-5-hydroxymethylcytidine-5'-diphosphate phosphotransferase (EC 2.7.4.6), encoded by NZ_AP017305_1_3959331_3959777.
- ATP + UDP ⇌ ADP + UTP in the cytosol. ATP:UDP phosphotransferase (EC 2.7.4.6), encoded by NZ_AP017305_1_3959331_3959777.
- ATP + GDP ⇌ ADP + GTP in the cytosol. ATP:GDP phosphotransferase (EC 2.7.4.6), encoded by NZ_AP017305_1_3959331_3959777.
- ATP + NDP ⇌ ADP + NTP in the cytosol. ATP:nucleoside-diphosphate phosphotransferase (EC 2.7.4.6), encoded by NZ_AP017305_1_3959331_3959777.
- ATP + CDP ⇌ ADP + CTP in the cytosol. ATP:CDP phosphotransferase (EC 2.7.4.6), encoded by NZ_AP017305_1_3959331_3959777.
- ATP + IDP ⇌ ADP + ITP in the cytosol. ATP:IDP phosphotransferase (EC 2.7.4.6), encoded by NZ_AP017305_1_3959331_3959777.
- H2O + NAD + IMP ⇌ H+ + NADH + XMP in the cytosol. IMP:NAD+ oxidoreductase (EC 1.1.1.205, 1.2.1.14), no gene assigned.
- NH3 + ATP + XMP → PPi + 3 H+ + AMP + GMP in the cytosol. Xanthosine-5'-phosphate:ammonia ligase (AMP-forming) (EC 6.3.5.2, 6.3.4.1), encoded by NZ_AP017305_1_3587543_3589084.
- H+ + ATP + GMP ⇌ ADP + GDP in the cytosol. ATP:GMP phosphotransferase (EC 2.7.4.8), encoded by NZ_AP017305_1_1647020_1647562.
- H2O + ATP + L-Glutamine + XMP → PPi + 3 H+ + L-Glutamate + AMP + GMP in the cytosol. Xanthosine-5'-phosphate:L-glutamine amido-ligase (AMP-forming) (EC 6.3.5.2, 6.3.4.1), encoded by NZ_AP017305_1_3587543_3589084.
- ATP + dADP ⇌ ADP + dATP in the cytosol. ATP:dADP phosphotransferase (EC 2.7.4.6), encoded by NZ_AP017305_1_3959331_3959777.
- H+ + ATP + dGMP ⇌ ADP + dGDP in the cytosol. ATP:(d)GMP phosphotransferase (EC 2.7.4.8), encoded by NZ_AP017305_1_1647020_1647562.
- ATP + dGDP ⇌ ADP + dGTP in the cytosol. ATP:dGDP phosphotransferase (EC 2.7.4.6), encoded by NZ_AP017305_1_3959331_3959777.
- ATP + dTDP ⇌ ADP + TTP in the cytosol. ATP:dTDP phosphotransferase (EC 2.7.4.6), encoded by NZ_AP017305_1_3959331_3959777.
- ATP + dCDP ⇌ ADP + dCTP in the cytosol. ATP:dCDP phosphotransferase (EC 2.7.4.6), encoded by NZ_AP017305_1_3959331_3959777.
- ATP + dUDP ⇌ ADP + dUTP in the cytosol. ATP:dUDP phosphotransferase (EC 2.7.4.6), encoded by NZ_AP017305_1_3959331_3959777.
- ATP + dIDP ⇌ ADP + dITP in the cytosol. ATP:dIDP phosphotransferase (EC 2.7.4.6), encoded by NZ_AP017305_1_3959331_3959777.
- H2O + NAD + 6-Thioinosine 5'-monophosphate ⇌ H+ + NADH + 6-Thioxanthine 5'-monophosphate in the cytosol. 6-thioinosine 5'-monophosphate:NAD+ oxidoreductase (EC 1.1.1.205, 1.2.1.14), no gene assigned.
- H2O + ATP + L-Glutamine + 6-Thioxanthine 5'-monophosphate → PPi + 3 H+ + L-Glutamate + AMP + 6-Thioguanosine monophosphate in the cytosol. 6-thioxanthine 5'-monophosphate:L-glutamine amido-ligase (AMP-forming) (EC 6.3.5.2, 6.3.4.1), encoded by NZ_AP017305_1_3587543_3589084.

Genes: NZ_AP017305_1_3959331_3959777, NZ_AP017305_1_1647020_1647562, NZ_AP017305_1_3587543_3589084